Metabolic pathways - Pseudarthrobacter sp. So.54 (part 1 of 2)
KEGG pathway psso01100
Organism: Pseudarthrobacter sp. So.54 (Prokaryotes > Bacteria > Actinomycetota > Pseudarthrobacter)
Projected from a reference pathway through KEGG orthologs, so not all of it need apply to this organism.
Only part of this genome's gene assignments is listed here.
Class: Pathway map

[Deoxyribonucleotide biosynthesis, ADP/GDP/CDP/UDP => dATP/dGTP/dCTP/dUTP (module M00053, partly present)]
1) ADP <=> dADP. dADP + Thioredoxin disulfide + H2O <=> Thioredoxin + ADP (R02017, EC 1.17.4.1). Catalysed by ribonucleoside-diphosphate reductase beta chain: nrdF (ACOM2C_04635).
2) dADP <=> dATP. ATP + dADP <=> ADP + dATP (R01137, EC 2.7.4.6). Catalysed by nucleoside-diphosphate kinase: ndk (ACOM2C_04795).
3) New starting compound: GDP <=> dGDP. dGDP + Thioredoxin disulfide + H2O <=> GDP + Thioredoxin (R02019, EC 1.17.4.1). Catalysed by ribonucleoside-diphosphate reductase beta chain: nrdF.
4) dGDP <=> dGTP. ATP + dGDP <=> ADP + dGTP (R01857, EC 2.7.4.6). Catalysed by nucleoside-diphosphate kinase: ndk.
5) New starting compound: CDP <=> dCDP. dCDP + Thioredoxin disulfide + H2O <=> Thioredoxin + CDP (R02024, EC 1.17.4.1). Catalysed by ribonucleoside-diphosphate reductase beta chain: nrdF.
6) dCDP <=> dCTP. ATP + dCDP <=> ADP + dCTP (R02326, EC 2.7.4.6). Catalysed by nucleoside-diphosphate kinase: ndk.
7) New starting compound: UDP <=> dUDP. dUDP + Thioredoxin disulfide + H2O <=> Thioredoxin + UDP (R02018, EC 1.17.4.1). Catalysed by ribonucleoside-diphosphate reductase beta chain: nrdF.
8) dUDP <=> dUTP. ATP + dUDP <=> ADP + dUTP (R02331, EC 2.7.4.6). Catalysed by nucleoside-diphosphate kinase: ndk.

[Valine/isoleucine biosynthesis, pyruvate => valine / 2-oxobutanoate => isoleucine (module M00019, partly present)]
1) Pyruvate <=> (S)-2-Acetolactate. Reaction R00226.
2) (S)-2-Acetolactate <=> 3-Hydroxy-3-methyl-2-oxobutanoic acid (R05071, EC 1.1.1.86). Catalysed by ketol-acid reductoisomerase: ilvC (ACOM2C_05755).
3) 3-Hydroxy-3-methyl-2-oxobutanoic acid => (R)-2,3-Dihydroxy-3-methylbutanoate. (R)-2,3-Dihydroxy-3-methylbutanoate + NADP+ <=> 3-Hydroxy-3-methyl-2-oxobutanoic acid + NADPH + H+ (R04440, EC 1.1.1.86). Catalysed by ketol-acid reductoisomerase: ilvC.
* Alternative to steps 2-3: (S)-2-Acetolactate => (R)-2,3-Dihydroxy-3-methylbutanoate. (R)-2,3-Dihydroxy-3-methylbutanoate + NADP+ <=> (S)-2-Acetolactate + NADPH + H+ (R04439, EC 1.1.1.86). Catalysed by ketol-acid reductoisomerase: ilvC.
4) (R)-2,3-Dihydroxy-3-methylbutanoate <=> 3-Methyl-2-oxobutanoic acid. (R)-2,3-Dihydroxy-3-methylbutanoate <=> 3-Methyl-2-oxobutanoic acid + H2O (R04441, EC 4.2.1.9). Catalysed by dihydroxy-acid dehydratase: ilvD (ACOM2C_05770).
5) 3-Methyl-2-oxobutanoic acid <=> L-Valine. Reaction R01214.
6) New starting compound: 2-Oxobutanoate <=> (S)-2-Aceto-2-hydroxybutanoate. Reaction R08648.
7) (S)-2-Aceto-2-hydroxybutanoate <=> (R)-3-Hydroxy-3-methyl-2-oxopentanoate (R05069, EC 1.1.1.86). Catalysed by ketol-acid reductoisomerase: ilvC.
8) (R)-3-Hydroxy-3-methyl-2-oxopentanoate => (R)-2,3-Dihydroxy-3-methylpentanoate. (R)-2,3-Dihydroxy-3-methylpentanoate + NADP+ <=> (R)-3-Hydroxy-3-methyl-2-oxopentanoate + NADPH + H+ (R05068, EC 1.1.1.86). Catalysed by ketol-acid reductoisomerase: ilvC.
9) (R)-2,3-Dihydroxy-3-methylpentanoate <=> (S)-3-Methyl-2-oxopentanoic acid. (R)-2,3-Dihydroxy-3-methylpentanoate <=> (S)-3-Methyl-2-oxopentanoic acid + H2O (R05070, EC 4.2.1.9). Catalysed by dihydroxy-acid dehydratase: ilvD.
10) (S)-3-Methyl-2-oxopentanoic acid <=> L-Isoleucine. Reaction R02199.

[Pyrimidine ribonucleotide biosynthesis, UMP => UDP/UTP,CDP/CTP (module M00052, partly present)]
1) UMP <=> UDP. ATP + UMP <=> ADP + UDP (R00158, EC 2.7.4.22). Catalysed by uridylate kinase: pyrH (ACOM2C_18810).
2) UDP <=> UTP. ATP + UDP <=> ADP + UTP (R00156, EC 2.7.4.6). Catalysed by nucleoside-diphosphate kinase: ndk.
3) UTP <=> CTP. Reaction R00571 or R00573.
4) CTP <=> CDP. ATP + CDP <=> ADP + CTP (R00570, EC 2.7.4.6). Catalysed by nucleoside-diphosphate kinase: ndk.

[Leucine biosynthesis, 2-oxoisovalerate => 2-oxoisocaproate (module M00432, partly present)]
1) 3-Methyl-2-oxobutanoic acid + Acetyl-CoA <=> alpha-Isopropylmalate. alpha-Isopropylmalate + CoA <=> Acetyl-CoA + 3-Methyl-2-oxobutanoic acid + H2O (R01213, EC 2.3.3.13). Catalysed by 2-isopropylmalate synthase: leuA (ACOM2C_03880).
2) alpha-Isopropylmalate => (2R,3S)-3-Isopropylmalate. alpha-Isopropylmalate <=> 2-Isopropylmaleate + H2O (R03968, EC 4.2.1.33). Catalysed by 3-isopropylmalate/(R)-2-methylmalate dehydratase large subunit: leuC (ACOM2C_05655); 3-isopropylmalate/(R)-2-methylmalate dehydratase small subunit: leuD (ACOM2C_05650). Then: (2R,3S)-3-Isopropylmalate <=> 2-Isopropylmaleate + H2O (R04001, EC 4.2.1.33). Catalysed by 3-isopropylmalate/(R)-2-methylmalate dehydratase large subunit: leuC; 3-isopropylmalate/(R)-2-methylmalate dehydratase small subunit: leuD.
3) (2R,3S)-3-Isopropylmalate <=> 4-Methyl-2-oxopentanoate. Reaction R04426 then R01652.

[Adenine ribonucleotide biosynthesis, IMP => ADP,ATP (module M00049, partly present)]
1) IMP <=> N6-(1,2-Dicarboxyethyl)-AMP. Reaction R01135.
2) N6-(1,2-Dicarboxyethyl)-AMP <=> AMP. N6-(1,2-Dicarboxyethyl)-AMP <=> Fumarate + AMP (R01083, EC 4.3.2.2). Catalysed by adenylosuccinate lyase: purB (ACOM2C_12225).
3) AMP => ADP. Reaction R00127 or R00333.
4) ADP <=> ATP. ATP + NDP <=> ADP + Nucleoside triphosphate (R00331, EC 2.7.4.6). Catalysed by nucleoside-diphosphate kinase: ndk.

[Guanine ribonucleotide biosynthesis, IMP => GDP,GTP (module M00050, partly present)]
1) IMP <=> Xanthosine 5'-phosphate. Reaction R01130.
2) Xanthosine 5'-phosphate <=> GMP. Reaction R01230 or R01231.
3) GMP <=> GDP. ATP + GMP <=> ADP + GDP (R00332, EC 2.7.4.8). Catalysed by guanylate kinase: gmk (ACOM2C_04080).
4) GDP <=> GTP. ATP + GDP <=> ADP + GTP (R00330, EC 2.7.4.6). Catalysed by nucleoside-diphosphate kinase: ndk.

[Formaldehyde assimilation, ribulose monophosphate pathway (module M00345, partly present)]
1) D-Ribulose 5-phosphate + Formaldehyde <=> D-arabino-Hex-3-ulose 6-phosphate. Reaction R05338.
2) D-arabino-Hex-3-ulose 6-phosphate <=> D-Fructose 6-phosphate. Reaction R05339.
3) D-Fructose 6-phosphate <=> D-Fructose 1,6-bisphosphate. ATP + D-Fructose 6-phosphate <=> ADP + D-Fructose 1,6-bisphosphate (R00756, EC 2.7.1.11). Catalysed by ATP-dependent phosphofructokinase / diphosphate-dependent phosphofructokinase: ACOM2C_08460.
4) D-Fructose 1,6-bisphosphate <=> D-Glyceraldehyde 3-phosphate. D-Fructose 1,6-bisphosphate <=> Glycerone phosphate + D-Glyceraldehyde 3-phosphate (R01068, EC 4.1.2.13). Catalysed by fructose-bisphosphate aldolase, class II: fbaA (ACOM2C_14540).

[Lipoic acid biosynthesis, plants and bacteria, octanoyl-ACP => dihydrolipoyl-E2/H (module M00881, partly present)]
1) Octanoyl-[acp] <=> [Lipoyl-carrier protein E2]-N6-octanoyl-L-lysine. Octanoyl-[acp] + Lipoyl-carrier protein E2 <=> [Lipoyl-carrier protein E2]-N6-octanoyl-L-lysine + Acyl-carrier protein (R12427, EC 2.3.1.181). Catalysed by lipoyl(octanoyl) transferase: lipB (ACOM2C_00530).
2) [Lipoyl-carrier protein E2]-N6-octanoyl-L-lysine <=> Enzyme N6-(dihydrolipoyl)lysine. Reaction R12423.
3) From the substrate of step 1: Octanoyl-[acp] <=> [Glycine cleavage system H]-N6-octanoyl-L-lysine. Octanoyl-[acp] + Glycine cleavage system H <=> [Glycine cleavage system H]-N6-octanoyl-L-lysine + Acyl-carrier protein (R12428, EC 2.3.1.181). Catalysed by lipoyl(octanoyl) transferase: lipB.
4) [Glycine cleavage system H]-N6-octanoyl-L-lysine <=> Dihydrolipoylprotein. Reaction R12424.

[Further reactions]
* trans-Hexadec-2-enoyl-CoA <=> (S)-3-Hydroxyhexadecanoyl-CoA. (S)-3-Hydroxyhexadecanoyl-CoA <=> trans-Hexadec-2-enoyl-CoA + H2O (R04738, EC 4.2.1.17). Catalysed by enoyl-CoA hydratase: ACOM2C_14250.
* trans-Tetradec-2-enoyl-CoA <=> (S)-3-Hydroxytetradecanoyl-CoA. (S)-3-Hydroxytetradecanoyl-CoA <=> trans-Tetradec-2-enoyl-CoA + H2O (R04740, EC 4.2.1.17). Catalysed by enoyl-CoA hydratase: ACOM2C_14250.
* 2-trans-Dodecenoyl-CoA <=> (S)-3-Hydroxydodecanoyl-CoA. (S)-3-Hydroxydodecanoyl-CoA <=> 2-trans-Dodecenoyl-CoA + H2O (R04170, EC 4.2.1.17). Catalysed by enoyl-CoA hydratase: ACOM2C_14250.
* trans-Dec-2-enoyl-CoA <=> (S)-Hydroxydecanoyl-CoA. (S)-Hydroxydecanoyl-CoA <=> trans-Dec-2-enoyl-CoA + H2O (R04744, EC 4.2.1.17). Catalysed by enoyl-CoA hydratase: ACOM2C_14250.
* trans-Oct-2-enoyl-CoA <=> (S)-3-Hydroxyoctanoyl-CoA. (S)-3-Hydroxyoctanoyl-CoA <=> trans-Oct-2-enoyl-CoA + H2O (R04746, EC 4.2.1.17). Catalysed by enoyl-CoA hydratase: ACOM2C_14250.
* trans-Hex-2-enoyl-CoA <=> (S)-Hydroxyhexanoyl-CoA. (S)-Hydroxyhexanoyl-CoA <=> trans-Hex-2-enoyl-CoA + H2O (R04749, EC 4.2.1.17). Catalysed by enoyl-CoA hydratase: ACOM2C_14250.
* Crotonoyl-CoA <=> (S)-3-Hydroxybutanoyl-CoA. (S)-3-Hydroxybutanoyl-CoA <=> Crotonoyl-CoA + H2O (R03026, EC 4.2.1.17). Catalysed by enoyl-CoA hydratase: ACOM2C_14250.
* 3-Hydroxypropionyl-CoA <=> Propenoyl-CoA. 3-Hydroxypropionyl-CoA <=> Propenoyl-CoA + H2O (R03045, EC 4.2.1.17). Catalysed by enoyl-CoA hydratase: ACOM2C_14250.
* Succinate <=> Fumarate. Quinone + Succinate <=> Hydroquinone + Fumarate (R02164, EC 1.3.5.1). Catalysed by succinate dehydrogenase cytochrome b subunit: sdhC (ACOM2C_17685).
* Pyruvate <=> Phosphoenolpyruvate. ATP + Pyruvate + H2O <=> AMP + Phosphoenolpyruvate + Orthophosphate (R00199, EC 2.7.9.2). Catalysed by pyruvate, water dikinase: ACOM2C_13025.
* D-Erythrose 4-phosphate + Glycerone phosphate <=> Sedoheptulose 1,7-bisphosphate. Sedoheptulose 1,7-bisphosphate <=> Glycerone phosphate + D-Erythrose 4-phosphate (R01829, EC 4.1.2.13). Catalysed by fructose-bisphosphate aldolase, class II: fbaA.
* D-Erythrose 4-phosphate + D-Fructose 6-phosphate <=> Sedoheptulose 7-phosphate + D-Glyceraldehyde 3-phosphate. Sedoheptulose 7-phosphate + D-Glyceraldehyde 3-phosphate <=> D-Erythrose 4-phosphate + D-Fructose 6-phosphate (R08575, EC 2.2.1.2). Catalysed by transaldolase: tal (ACOM2C_03145).
* D-Xylulose 5-phosphate <=> D-Ribulose 5-phosphate. D-Ribulose 5-phosphate <=> D-Xylulose 5-phosphate (R01529, EC 5.1.3.1). Catalysed by ribulose-phosphate 3-epimerase: rpe (ACOM2C_00905).
* GTP <=> Formamidopyrimidine nucleoside triphosphate. GTP + H2O <=> Formamidopyrimidine nucleoside triphosphate (R00428, EC 3.5.4.16). Catalysed by GTP cyclohydrolase IA: folE (ACOM2C_13295).
* Formamidopyrimidine nucleoside triphosphate <=> 2,5-Diaminopyrimidine nucleoside triphosphate. Formamidopyrimidine nucleoside triphosphate + H2O <=> 2,5-Diaminopyrimidine nucleoside triphosphate + Formate (R05046, EC 3.5.4.16). Catalysed by GTP cyclohydrolase IA: folE.
* 2,5-Diaminopyrimidine nucleoside triphosphate <=> 2,5-Diamino-6-(5'-triphosphoryl-3',4'-trihydroxy-2'-oxopentyl)-amino-4-oxopyrimidine (R05048, EC 3.5.4.16). Catalysed by GTP cyclohydrolase IA: folE.
* 2,5-Diamino-6-(5'-triphosphoryl-3',4'-trihydroxy-2'-oxopentyl)-amino-4-oxopyrimidine <=> 7,8-Dihydroneopterin 3'-triphosphate. 7,8-Dihydroneopterin 3'-triphosphate + H2O <=> 2,5-Diamino-6-(5'-triphosphoryl-3',4'-trihydroxy-2'-oxopentyl)-amino-4-oxopyrimidine (R04639, EC 3.5.4.16). Catalysed by GTP cyclohydrolase IA: folE.
* 5-Phosphoribosylamine <=> 5'-Phosphoribosylglycinamide. ATP + 5-Phosphoribosylamine + Glycine <=> ADP + Orthophosphate + 5'-Phosphoribosylglycinamide (R04144, EC 6.3.4.13). Catalysed by phosphoribosylamine---glycine ligase: purD (ACOM2C_09895).
* 5'-Phosphoribosyl-N-formylglycinamide <=> 2-(Formamido)-N1-(5'-phosphoribosyl)acetamidine. ATP + 5'-Phosphoribosyl-N-formylglycinamide + L-Glutamine + H2O <=> ADP + Orthophosphate + 2-(Formamido)-N1-(5'-phosphoribosyl)acetamidine + L-Glutamate (R04463, EC 6.3.5.3). Catalysed by phosphoribosylformylglycinamidine synthase subunit PurS: purS (ACOM2C_14695); phosphoribosylformylglycinamidine synthase subunit PurQ / glutaminase: purQ (ACOM2C_14690).
* 5-Carboxyamino-1-(5-phospho-D-ribosyl)imidazole <=> 1-(5-Phospho-D-ribosyl)-5-amino-4-imidazolecarboxylate (R07405, EC 5.4.99.18). Catalysed by 5-(carboxyamino)imidazole ribonucleotide mutase: purE (ACOM2C_17970).
* 1-(5'-Phosphoribosyl)-5-amino-4-(N-succinocarboxamide)-imidazole <=> 1-(5'-Phosphoribosyl)-5-amino-4-imidazolecarboxamide. 1-(5'-Phosphoribosyl)-5-amino-4-(N-succinocarboxamide)-imidazole <=> Fumarate + 1-(5'-Phosphoribosyl)-5-amino-4-imidazolecarboxamide (R04559, EC 4.3.2.2). Catalysed by adenylosuccinate lyase: purB.
* 2-Phospho-D-glycerate <=> Phosphoenolpyruvate. 2-Phospho-D-glycerate <=> Phosphoenolpyruvate + H2O (R00658, EC 4.2.1.11). Catalysed by enolase 1/2/3: eno (ACOM2C_17775).
* 5-Phospho-alpha-D-ribose 1-diphosphate <=> 1-(5-Phospho-D-ribosyl)-ATP. 1-(5-Phospho-D-ribosyl)-ATP + Diphosphate <=> ATP + 5-Phospho-alpha-D-ribose 1-diphosphate (R01071, EC 2.4.2.17). Catalysed by ATP phosphoribosyltransferase: hisG (ACOM2C_00940).
* N-(5'-Phospho-D-1'-ribulosylformimino)-5-amino-1-(5''-phospho-D-ribosyl)-4-imidazolecarboxamide <=> D-erythro-1-(Imidazol-4-yl)glycerol 3-phosphate. N-(5'-Phospho-D-1'-ribulosylformimino)-5-amino-1-(5''-phospho-D-ribosyl)-4-imidazolecarboxamide + L-Glutamine <=> D-erythro-1-(Imidazol-4-yl)glycerol 3-phosphate + 1-(5'-Phosphoribosyl)-5-amino-4-imidazolecarboxamide + L-Glutamate (R04558, EC 4.3.2.10). Catalysed by imidazole glycerol-phosphate synthase subunit HisF: hisF (ACOM2C_00945).
* Glycine <=> L-Serine. 5,10-Methylenetetrahydrofolate + Glycine + H2O <=> Tetrahydrofolate + L-Serine (R00945, EC 2.1.2.1). Catalysed by glycine hydroxymethyltransferase: glyA (ACOM2C_01825).
* Glycine <=> Ammonia. Glycine + Tetrahydrofolate + NAD+ <=> 5,10-Methylenetetrahydrofolate + Ammonia + CO2 + NADH + H+ (R01221, EC 1.4.1.27). Catalysed by dihydrolipoyl dehydrogenase: lpdA (ACOM2C_00570); glycine cleavage system H protein: gcvH (ACOM2C_00190), gcvH (ACOM2C_15965).
* 5-Amino-6-(1-D-ribitylamino)uracil + L-3,4-Dihydroxybutan-2-one 4-phosphate <=> 6,7-Dimethyl-8-(D-ribityl)lumazine. 5-Amino-6-(1-D-ribitylamino)uracil + L-3,4-Dihydroxybutan-2-one 4-phosphate <=> 6,7-Dimethyl-8-(D-ribityl)lumazine + 2 H2O + Orthophosphate (R04457, EC 2.5.1.78). Catalysed by 6,7-dimethyl-8-ribityllumazine synthase: ribH (ACOM2C_00930).
* L-Aspartate 4-semialdehyde <=> (2S,4S)-4-Hydroxy-2,3,4,5-tetrahydrodipicolinate. L-Aspartate 4-semialdehyde + Pyruvate <=> (2S,4S)-4-Hydroxy-2,3,4,5-tetrahydrodipicolinate + H2O (R10147, EC 4.3.3.7). Catalysed by 4-hydroxy-tetrahydrodipicolinate synthase: dapA (ACOM2C_19265).
* meso-2,6-Diaminoheptanedioate <=> L-Lysine. meso-2,6-Diaminoheptanedioate <=> L-Lysine + CO2 (R00451, EC 4.1.1.20). Catalysed by diaminopimelate decarboxylase: lysA (ACOM2C_06345).
* L-Homoserine <=> O-Succinyl-L-homoserine. Succinyl-CoA + L-Homoserine <=> CoA + O-Succinyl-L-homoserine (R01777, EC 2.3.1.46). Catalysed by homoserine O-acetyltransferase/O-succinyltransferase: metX (ACOM2C_18600).
* Phenylacetyl-CoA <=> 2-(1,2-Epoxy-1,2-dihydrophenyl)acetyl-CoA. Phenylacetyl-CoA + Oxygen + NADPH + H+ <=> 2-(1,2-Epoxy-1,2-dihydrophenyl)acetyl-CoA + H2O + NADP+ (R09838, EC 1.14.13.149). Catalysed by ring-1,2-phenylacetyl-CoA epoxidase subunit PaaA: paaA (ACOM2C_09225).
* 5-Carboxy-2-pentenoyl-CoA <=> (3S)-3-Hydroxyadipyl-CoA. 5-Carboxy-2-pentenoyl-CoA + H2O <=> (3S)-3-Hydroxyadipyl-CoA (R06942, EC 4.2.1.17). Catalysed by enoyl-CoA hydratase: ACOM2C_14250.
* L-Tryptophan <=> L-Formylkynurenine. L-Tryptophan + Oxygen <=> L-Formylkynurenine (R00678, EC 1.13.11.11). Catalysed by tryptophan 2,3-dioxygenase: kynA (ACOM2C_19120).
* Quinolinate <=> Nicotinate D-ribonucleotide. Nicotinate D-ribonucleotide + Diphosphate + CO2 <=> Quinolinate + 5-Phospho-alpha-D-ribose 1-diphosphate (R03348, EC 2.4.2.19). Catalysed by nicotinate-nucleotide pyrophosphorylase (carboxylating): nadC (ACOM2C_05930).
* Nicotinate D-ribonucleotide <=> Deamino-NAD+. ATP + Nicotinate D-ribonucleotide <=> Diphosphate + Deamino-NAD+ (R03005, EC 2.7.7.18). Catalysed by nicotinate-nucleotide adenylyltransferase: nadD (ACOM2C_04750).
* 2-Methylcitrate <=> (Z)-But-2-ene-1,2,3-tricarboxylate. 2-Methylcitrate <=> (Z)-But-2-ene-1,2,3-tricarboxylate + H2O (R04424, EC 4.2.1.79). Catalysed by 2-methylcitrate dehydratase: ACOM2C_00110.
* 4-Methyl-2-oxopentanoate + Thiamin diphosphate <=> 3-Methyl-1-hydroxybutyl-ThPP + CO2 (R07601, EC 1.2.4.4). Catalysed by 2-oxoisovalerate dehydrogenase E1 component subunit alpha: ACOM2C_05970, pdhA (ACOM2C_18865).
* 3-Methyl-1-hydroxybutyl-ThPP + Enzyme N6-(lipoyl)lysine <=> [Dihydrolipoyllysine-residue (2-methylpropanoyl)transferase] S-(3-methylbutanoyl)dihydrolipoyllysine + Thiamin diphosphate (R07602, EC 1.2.4.4). Catalysed by 2-oxoisovalerate dehydrogenase E1 component subunit alpha: ACOM2C_05970, pdhA.
* Enzyme N6-(dihydrolipoyl)lysine <=> Enzyme N6-(lipoyl)lysine. Enzyme N6-(dihydrolipoyl)lysine + NAD+ <=> Enzyme N6-(lipoyl)lysine + NADH + H+ (R07618, EC 1.8.1.4). Catalysed by dihydrolipoyl dehydrogenase: lpdA.
* 4-(Cytidine 5'-diphospho)-2-C-methyl-D-erythritol <=> 2-Phospho-4-(cytidine 5'-diphospho)-2-C-methyl-D-erythritol. 4-(Cytidine 5'-diphospho)-2-C-methyl-D-erythritol + ATP <=> 2-Phospho-4-(cytidine 5'-diphospho)-2-C-methyl-D-erythritol + ADP (R05634, EC 2.7.1.148). Catalysed by 4-diphosphocytidyl-2-C-methyl-D-erythritol kinase: ACOM2C_18105.
* Oxaloacetate <=> L-Aspartate. L-Aspartate + 2-Oxoglutarate <=> Oxaloacetate + L-Glutamate (R00355, EC 2.6.1.1). Catalysed by aspartate aminotransferase: ACOM2C_19045.
* N-Acetyl-L-glutamate <=> N-Acetyl-L-glutamate 5-phosphate. ATP + N-Acetyl-L-glutamate <=> ADP + N-Acetyl-L-glutamate 5-phosphate (R02649, EC 2.7.2.8). Catalysed by acetylglutamate kinase: argB (ACOM2C_19575).
* Indoleglycerol phosphate <=> Indole. Indoleglycerol phosphate <=> Indole + D-Glyceraldehyde 3-phosphate (R02340, EC 4.2.1.20). Catalysed by tryptophan synthase alpha chain: trpA (ACOM2C_00990).
* 3-Methyl-2-oxobutanoic acid <=> 2-Dehydropantoate. 5,10-Methylenetetrahydrofolate + 3-Methyl-2-oxobutanoic acid + H2O <=> Tetrahydrofolate + 2-Dehydropantoate (R01226, EC 2.1.2.11). Catalysed by 3-methyl-2-oxobutanoate hydroxymethyltransferase: panB (ACOM2C_00460).
* 3-Dehydroquinate <=> 3-Dehydroshikimate. 3-Dehydroquinate <=> 3-Dehydroshikimate + H2O (R03084, EC 4.2.1.10). Catalysed by 3-dehydroquinate dehydratase II: aroQ (ACOM2C_09820).
* D-Glucose 1-phosphate <=> UDP-glucose. UTP + D-Glucose 1-phosphate <=> Diphosphate + UDP-glucose (R00289, EC 2.7.7.9). Catalysed by UTP--glucose-1-phosphate uridylyltransferase: galU (ACOM2C_07830), galU (ACOM2C_09190).
* 2-trans,6-trans-Farnesal <=> Farnesoic acid. 2-trans,6-trans-Farnesal + NAD+ + H2O <=> Farnesoic acid + NADH + H+ (R08146, EC 1.2.1.3). Catalysed by aldehyde dehydrogenase (NAD+): ACOM2C_04685.
* 4-Imidazolone-5-propanoate <=> N-Formimino-L-glutamate. 4-Imidazolone-5-propanoate + H2O <=> N-Formimino-L-glutamate (R02288, EC 3.5.2.7). Catalysed by imidazolonepropionase: hutI (ACOM2C_18570).
* dTMP <=> dTDP. ATP + dTMP <=> ADP + dTDP (R02094, EC 2.7.4.9). Catalysed by dTMP kinase: tmk (ACOM2C_15465).
* dTDP <=> dTTP. ATP + dTDP <=> ADP + dTTP (R02093, EC 2.7.4.6). Catalysed by nucleoside-diphosphate kinase: ndk.
